One subsystem of bigg_iAF692-sbml3 (dengxiao01/model_contorl), a genome-scale metabolic model of Methanosarcina barkeri str. Fusaro: 3 reactions and 1 gene.
The model file names no subsystems; reactions are grouped by the subsystem or pathway that their identifiers have in BiGG, VMH, KEGG or MetaCyc, so a group may be only a fragment of its pathway.

1. mnxr190730c3, EC 2.6.1.42
   (S)-3-methyl-2-oxopentanoate + L-glutamate <=> 2-oxoglutarate + L-isoleucine  (cytoplasm)
   Genes: ilvE;Mbar_A0576

2. mnxr192685c3, EC 2.6.1.42, 2.6.1.6, 2.6.1.67
   L-Leucine + 2-oxoglutarate <=> 4-methyl-2-oxopentanoate + L-glutamate  (cytoplasm)
   Genes: ilvE;Mbar_A0576

3. mnxr96230c3, EC 2.6.1.42, 2.6.1.6
   L-valine + 2-oxoglutarate <=> 3-methyl-2-oxobutanoate + L-glutamate  (cytoplasm)
   Genes: ilvE;Mbar_A0576

Subsystem: Valine, leucine and isoleucine degradation;Valine, leucine and isoleucine biosynthesis